Riboflavin metabolism in Malus domestica
Subsystem of Malus_domestica_SEED_model (dengxiao01/model_contorl), a genome-scale metabolic model of Malus domestica. It holds 15 reactions and 12 genes.
The model file names no subsystems; reactions are grouped by the subsystem or pathway that their identifiers have in BiGG, VMH, KEGG or MetaCyc, so a group may be only a fragment of its pathway.

reaction | equation | compartment | EC | gene rule | PMID
FAD nucleotidohydrolase | H2O + FAD → AMP + FMN + 2 H+ | cytosol_0 | 3.6.1.18, 3.6.1.9 | MDP0000137376 | -
ATP:FMN adenylyltransferase | ATP + FMN ⇌ PPi + FAD | cytosol_0 | 2.7.7.2 | MDP0000256642 or MDP0000318969 | -
Riboflavin-5-phosphate phosphohydrolase (acid optimum) | H2O + FMN ⇌ Phosphate + Riboflavin | cytosol_0 | 3.1.3.-, 3.1.3.102, 3.1.3.2 | unknown gene | -
ATP:riboflavin 5'-phosphotransferase | ATP + Riboflavin → ADP + FMN + H+ | cytosol_0 | 2.7.1.26 | MDP0000221381 or MDP0000283164 | -
FAD nucleotidohydrolase | H2O + FAD → AMP + FMN + 2 H+ | stroma_0 | 3.6.1.18, 3.6.1.9 | MDP0000137376 | -
ATP:FMN adenylyltransferase | ATP + FMN ⇌ PPi + FAD | stroma_0 | 2.7.7.2 | unknown gene | -
Riboflavin-5-phosphate phosphohydrolase (acid optimum) | H2O + FMN ⇌ Phosphate + Riboflavin | stroma_0 | 3.1.3.-, 3.1.3.102, 3.1.3.2 | unknown gene | -
ATP:riboflavin 5'-phosphotransferase | ATP + Riboflavin → ADP + FMN + H+ | stroma_0 | 2.7.1.26 | MDP0000221381 or MDP0000283164 | -
GTP 7 8 8 9 dihydrolase diphosphate forming d0 | 3 H2O + GTP → PPi + Formate + 3 H+ + 2,5-Diamino-6-(5'-phosphoribosylamino)-4-pyrimidineone | stroma_0 | 3.5.4.25 | MDP0000275142 or MDP0000267331 or MDP0000131646 | -
2 5 Diamino 6 hydroxy 4 5 phosphoribosylamino pyrimidine 2 aminohydrolase d0 | H2O + H+ + 2,5-Diamino-6-(5'-phosphoribosylamino)-4-pyrimidineone → NH3 + 5-Amino-6--5-phosphoribosylaminouracil | stroma_0 | 3.5.4.26 | MDP0000136799 or MDP0000442867 | -
5-amino-6-(5-phosphoribitylamino)uracil:NADP+ 1'-oxidoreductase | NADP + 5-Amino-6--5-phosphoribitylaminouracil ⇌ NADPH + H+ + 5-Amino-6--5-phosphoribosylaminouracil | stroma_0 | 1.1.1.193 | MDP0000136799 or MDP0000442867 | -
pyrimidine phosphatase | H2O + 5-Amino-6--5-phosphoribitylaminouracil ⇌ Phosphate + 4--1-D-Ribitylamino-5-aminouracil | stroma_0 | 3.1.3.-, 3.1.3.104 | unknown gene | -
5 amino 6 D ribitylaminouracil butanedionetransferase d0 | 4--1-D-Ribitylamino-5-aminouracil + 3-4-dihydroxy-2-butanone4-phosphate ⇌ 2 H2O + Phosphate + H+ + 6-7-Dimethyl-8--1-D-ribityllumazine | stroma_0 | 2.5.1.78 | unknown gene | -
6 7 Dimethyl 8 1 D ribityllumazine 6 7 dimethyl 8 1 D ribityllumazine 2 3 butanediyltransferase d0 | H+ + 2 6-7-Dimethyl-8--1-D-ribityllumazine → Riboflavin + 4--1-D-Ribitylamino-5-aminouracil | stroma_0 | 2.5.1.9 | MDP0000130394 or MDP0000153969 | -
D ribulose 5 phosphate formate lyase L 3 4 dihydroxybutan 2 one 4 phosphate forming d0 | D-Ribulose5-phosphate → Formate + H+ + 3-4-dihydroxy-2-butanone4-phosphate | stroma_0 | 4.1.99.12 | MDP0000275142 or MDP0000267331 or MDP0000131646 | -